NT5026 (franciscozorrilla/melanie_screen_GEMs): Valine, leucine, and isoleucine metabolism
Organism: an organism or community that the file does not name
15 reactions and 15 genes.
The model file names no subsystems; reactions are grouped by the subsystem or pathway that their identifiers have in BiGG, VMH, KEGG or MetaCyc, so a group may be only a fragment of its pathway.

reaction | equation | compartment | EC | gene rule | PMID
Acetolactate synthase | H+ + 2 Pyruvate => (S)-2-Acetolactate + CO2 | cytosol | 2.2.1.6 | NZ_CP022464_2_1209 or NZ_CP022464_2_2110 or NZ_CP022464_2_4825 or NZ_CP022464_2_5131 or NZ_CP022464_2_898 or (NZ_CP022464_2_2110 and NZ_CP022464_2_898) or (NZ_CP022464_2_4825 and NZ_CP022464_2_898) | -
Ketol-acid reductoisomerase (2,3-dihydroxy-3-methylbutanoate) | (R)-2,3-Dihydroxy-3-methylbutanoate + NADP+ <=> (S)-2-Acetolactate + H+ + NADPH | cytosol | 1.1.1.86 | NZ_CP022464_2_2111 | -
Dihydroxy-acid dehydratase (2,3-dihydroxy-3-methylbutanoate) | (R)-2,3-Dihydroxy-3-methylbutanoate => 3-Methyl-2-oxobutanoate + H2O | cytosol | 4.2.1.9 | NZ_CP022464_2_5101 or NZ_CP022464_2_897 | -
2-isopropylmalate synthase | 3-Methyl-2-oxobutanoate + Acetyl-CoA + H2O => 3-Carboxy-3-hydroxy-4-methylpentanoate + CoA + H+ | cytosol | 2.3.3.13 | NZ_CP022464_2_655 | -
2-isopropylmalate hydratase | 2-Isopropylmaleate + H2O <=> 3-Carboxy-3-hydroxy-4-methylpentanoate | cytosol | 4.2.1.33 | NZ_CP022464_2_3874 or (NZ_CP022464_2_2113 and NZ_CP022464_2_2114) | -
Valine transaminase | 2-Oxoglutarate + L-Valine <=> 3-Methyl-2-oxobutanoate + L-Glutamate | cytosol | 2.6.1.6 | NZ_CP022464_2_591 | -
Isoleucine transaminase | 2-Oxoglutarate + L-Isoleucine <=> (S)-3-Methyl-2-oxopentanoate + L-Glutamate | cytosol | 2.6.1.42 | NZ_CP022464_2_591 | -
Leucine transaminase | 2-Oxoglutarate + L-Leucine <=> 4-Methyl-2-oxopentanoate + L-Glutamate | cytosol | 2.6.1.67 | NZ_CP022464_2_591 | -
3-isopropylmalate dehydrogenase | 3-Carboxy-2-hydroxy-4-methylpentanoate + NAD+ => 3-Carboxy-4-methyl-2-oxopentanoate + H+ + NADH | cytosol | 1.1.1.85 | NZ_CP022464_2_896 | -
2-Oxo-4-methyl-3-carboxypentanoate decarboxylation | 3-Carboxy-4-methyl-2-oxopentanoate + H+ => 4-Methyl-2-oxopentanoate + CO2 | cytosol | 1.1.1.85 | NZ_CP022464_2_896 (can also be spontaneous) | -
3-isopropylmalate dehydratase | 3-Carboxy-2-hydroxy-4-methylpentanoate <=> 2-Isopropylmaleate + H2O | cytosol | 4.2.1.33 | NZ_CP022464_2_3874 or (NZ_CP022464_2_2113 and NZ_CP022464_2_2114) | -
L-threonine deaminase | L-Threonine => 2-Oxobutanoate + Ammonium | cytosol | 4.3.1.19 | NZ_CP022464_2_3027 | -
2-aceto-2-hydroxybutanoate synthase | 2-Oxobutanoate + H+ + Pyruvate => (S)-2-Aceto-2-hydroxybutanoate + CO2 | cytosol | 2.2.1.6 | NZ_CP022464_2_1209 or NZ_CP022464_2_2110 or NZ_CP022464_2_4825 or NZ_CP022464_2_5131 or NZ_CP022464_2_898 or (NZ_CP022464_2_2110 and NZ_CP022464_2_898) or (NZ_CP022464_2_4825 and NZ_CP022464_2_898) | -
Ketol-acid reductoisomerase (2-Acetolactate) | (S)-2-Aceto-2-hydroxybutanoate + H+ + NADPH <=> (R)-2,3-Dihydroxy-3-methylpentanoate + NADP+ | cytosol | 1.1.1.86 | NZ_CP022464_2_2111 | -
Dihydroxy-acid dehydratase (2,3-dihydroxy-3-methylpentanoate) | (R)-2,3-Dihydroxy-3-methylpentanoate => (S)-3-Methyl-2-oxopentanoate + H2O | cytosol | 4.2.1.9 | NZ_CP022464_2_5101 or NZ_CP022464_2_897 | -

Genes: NZ_CP022464_2_1209, NZ_CP022464_2_2110, NZ_CP022464_2_4825, NZ_CP022464_2_5131, NZ_CP022464_2_898, NZ_CP022464_2_5101, NZ_CP022464_2_897, NZ_CP022464_2_591, NZ_CP022464_2_896, NZ_CP022464_2_3874, NZ_CP022464_2_2113, NZ_CP022464_2_2114, NZ_CP022464_2_655, NZ_CP022464_2_2111, NZ_CP022464_2_3027